A KEGG organism pathway
Organism: Moritella sp. 24 (Prokaryotes > Bacteria > other Gammaproteobacteria > Alteromonadales)
Genes are placed on KEGG's reference pathway by orthology. The organism may not use every step.
Only part of this genome's gene assignments is listed here.

Reactions
trans-3-Chloro-2-propene-1-ol => trans-3-Chloroallyl aldehyde. trans-3-Chloro-2-propene-1-ol + NAD+ <=> trans-3-Chloroallyl aldehyde + NADH + H+ (R05233, EC 1.1.1.1). Catalysed by acetaldehyde dehydrogenase / alcohol dehydrogenase: adhE (HWV00_14455).
cis-3-Chloro-2-propene-1-ol => cis-3-Chloroallyl aldehyde. cis-3-Chloro-2-propene-1-ol + NAD+ <=> cis-3-Chloroallyl aldehyde + NADH + H+ (R05234, EC 1.1.1.1). Catalysed by acetaldehyde dehydrogenase / alcohol dehydrogenase: adhE.

The pathway described above: Chloroalkane and chloroalkene degradation - Moritella sp. 24
KEGG pathway mori00625
Class: Metabolism > Xenobiotics biodegradation and metabolism
